Glycine, serine and threonine metabolism in Lacticaseibacillus rhamnosus
Subsystem of Lactobacillus rhamnosus strain BPL5 (Tjmoutinho/Lactobacillus), a genome-scale metabolic model of Lacticaseibacillus rhamnosus. It holds 20 reactions and 22 genes.
The model file names no subsystems; reactions are grouped by the subsystem or pathway that their identifiers have in BiGG, VMH, KEGG or MetaCyc, so a group may be only a fragment of its pathway.

1. ATP:L-aspartate 4-phosphotransferase, EC 2.7.2.4
   ATP + L-Aspartate ⇌ ADP + 4-Phospho-L-aspartate  (cytosol)
   Genes: 47715_._130_._peg_._2143 or 47715_._130_._peg_._38

2. L-Aspartate-4-semialdehyde:NADP+ oxidoreductase (phosphorylating), EC 1.2.1.11
   NADPH + H+ + 4-Phospho-L-aspartate → NADP + Phosphate + L-Aspartate4-semialdehyde  (cytosol)
   Genes: 47715_._130_._peg_._2141 or 47715_._130_._peg_._2141

3. L-Homoserine:NAD+ oxidoreductase, EC 1.1.1.3
   NAD + L-Homoserine ⇌ NADH + H+ + L-Aspartate4-semialdehyde  (cytosol)
   Genes: 47715_._130_._peg_._39 or 47715_._130_._peg_._39

4. L-Homoserine:NADP+ oxidoreductase, EC 1.1.1.3
   NADP + L-Homoserine ⇌ NADPH + H+ + L-Aspartate4-semialdehyde  (cytosol)
   Genes: 47715_._130_._peg_._39 or 47715_._130_._peg_._39

5. ATP:(R)-glycerate 3-phosphotransferase, EC 2.7.1.31
   ATP + Glycerate ⇌ ADP + H+ + 3-Phosphoglycerate  (cytosol)
   Genes: 47715_._130_._peg_._1667

6. 3-Phospho-D-glycerate:NAD+ 2-oxidoreductase, EC 1.1.1.95
   NAD + 3-Phosphoglycerate ⇌ NADH + H+ + 3-Phosphonooxypyruvate  (cytosol)
   Genes: 47715_._130_._peg_._1846 or 47715_._130_._peg_._2310 or 47715_._130_._peg_._691

7. D-Glycerate:NADP+ 2-oxidoreductase, EC 1.1.1.79, 1.1.1.81
   NADP + Glycerate ⇌ NADPH + H+ + Hydroxypyruvate  (cytosol)
   Genes: 47715_._130_._peg_._2030 or 47715_._130_._peg_._2030

8. D-Glycerate:NAD+ 2-oxidoreductase, EC 1.1.1.26, 1.1.1.29, 1.1.1.81
   NAD + Glycerate ⇌ NADH + H+ + Hydroxypyruvate  (cytosol)
   Genes: 47715_._130_._peg_._2030 or 47715_._130_._peg_._2030 or 47715_._130_._peg_._2030

9. ATP:L-homoserine O-phosphotransferase, EC 2.7.1.39
   ATP + L-Homoserine ⇌ ADP + H+ + O-Phospho-L-homoserine  (cytosol)
   Genes: 47715_._130_._peg_._41

10. O-phospho-L-homoserine phosphate-lyase (adding water;L-threonine-forming), EC 4.2.3.1, 4.2.99.2
   H2O + O-Phospho-L-homoserine → Phosphate + L-Threonine  (cytosol)
   Genes: 47715_._130_._peg_._40

11. rxn12191, EC 1.1.1.-, 1.1.1.1
   NADP + Choline ⇌ NADPH + H+ + Betaine aldehyde  (cytosol)
   Genes: 47715_._130_._peg_._1506 or 47715_._130_._peg_._2510

12. choline dehydrogenase, EC 1.1.1.1
   NAD + Choline ⇌ NADH + H+ + Betaine aldehyde  (cytosol)
   Genes: 47715_._130_._peg_._1506 or 47715_._130_._peg_._2510

13. L-cystathionine cysteine-lyase (deaminating; 2-oxobutanoate-forming), EC 4.4.1.1
   H2O + Cystathionine → NH3 + L-Cysteine + 2-Oxobutyrate  (cytosol)
   Genes: 47715_._130_._peg_._1687

14. S-Adenosyl-L-methionine:glycine N-methyltransferase, EC 2.1.1.156, 2.1.1.162, 2.1.1.20
   S-Adenosyl-homocysteine + H+ + Sarcosine → S-Adenosyl-L-methionine + Glycine  (cytosol)

15. 5,10-Methylenetetrahydrofolate:glycine hydroxymethyltransferase, EC 2.1.2.1
   H2O + Glycine + 5-10-Methylenetetrahydrofolate ⇌ L-Serine + Tetrahydrofolate  (cytosol)
   Genes: 47715_._130_._peg_._1001

16. L-serine ammonia-lyase, EC 4.2.1.13, 4.3.1.17, 4.3.1.19
   L-Serine → NH3 + Pyruvate  (cytosol)
   Genes: 47715_._130_._peg_._955 and 47715_._130_._peg_._956

17. L-serine hydro-lyase [adding 1-C-(indol-3-yl)glycerol 3-phosphate; L-tryptophan and glyceraldehyde-3-phosphate-forming], EC 4.2.1.20
   L-Serine + Indoleglycerol phosphate → H2O + L-Tryptophan + Glyceraldehyde3-phosphate  (cytosol)
   Genes: 47715_._130_._peg_._2162 and 47715_._130_._peg_._2163

18. S-aminomethyldihydrolipoylprotein:(6S)-tetrahydrofolate aminomethyltransferase (ammonia-forming), EC 2.1.2.10
   Tetrahydrofolate + S-Aminomethyldihydrolipoylprotein → NH3 + 5-10-Methylenetetrahydrofolate + Dihydrolipolprotein  (cytosol)
   Genes: 47715_._130_._peg_._982 or 47715_._130_._peg_._398

19. dihydrolipoylprotein:NAD+ oxidoreductase, EC 1.8.1.4
   NAD + Dihydrolipolprotein ⇌ NADH + H+ + Lipoylprotein  (cytosol)
   Genes: 47715_._130_._peg_._982 or 47715_._130_._peg_._982

20. L-Arginine:glycine amidinotransferase, EC 2.1.4.1
   Glycine + L-Arginine ⇌ Ornithine + Glycocyamine  (cytosol)
   Genes: 47715_._130_._peg_._2465